Methylglyoxal Degradation II (SMP0533170)

Organism: Dialister succinatiphilus YIT 11850
Category: Metabolite Pathway / Metabolic
Propagated by homology from SMP0002096

Summary:
The most common pathway for methylglyoxal detoxification is the glyoxalase system, which is composed of two enzymes that together convert methylglyoxal to (R)-lactate in the presence of glutathione. However, in E. coli, a single enzyme, glyoxalase III, catalyzes this conversion in a single step without involvement of glutathione. Activity of glyoxalase III increases at the transition to stationary phase and expression is dependent on RpoS, suggesting that this pathway may be important during stationary phase. (EcoCyc)